Generic genome-scale metabolic model of Homo sapiens (saracardoso/Metabolic_Models): Xenobiotics metabolism
Organism: Homo sapiens
2 reactions.

Boundary reactions, extracellular, both ways: lovastatin-hydroxyacid form; pitavastatin-M13.